Pathway: Metabolic pathways - Spiribacter curvatus (part 1 of 6)
KEGG pathway spiu01100
Organism: Spiribacter curvatus (Prokaryotes > Bacteria > other Gammaproteobacteria > Spiribacter)
Derived from the reference map by orthology, which does not show that the pathway is active here.
Class: Pathway map

Fatty acid biosynthesis, elongation (module M00083, complete in this genome):
(1) Acetyl-[acyl-carrier protein] + Malonyl-[acyl-carrier protein] <=> Acetoacetyl-[acp]. Acetyl-[acyl-carrier protein] + Malonyl-[acyl-carrier protein] <=> Acetoacetyl-[acp] + CO2 + Acyl-carrier protein (R04355, EC 2.3.1.179, 2.3.1.41). Catalysed by 3-oxoacyl-[acyl-carrier-protein] synthase I: SPICUR_04470; 3-oxoacyl-[acyl-carrier-protein] synthase II: SPICUR_04585.
(2) Acetoacetyl-[acp] <=> (3R)-3-Hydroxybutanoyl-[acyl-carrier protein]. (3R)-3-Hydroxybutanoyl-[acyl-carrier protein] + NADP+ <=> Acetoacetyl-[acp] + NADPH + H+ (R04533, EC 1.1.1.100). Catalysed by 3-oxoacyl-[acyl-carrier protein] reductase: SPICUR_03705, SPICUR_04595, SPICUR_05170.
(3) (3R)-3-Hydroxybutanoyl-[acyl-carrier protein] <=> But-2-enoyl-[acyl-carrier protein]. (3R)-3-Hydroxybutanoyl-[acyl-carrier protein] <=> But-2-enoyl-[acyl-carrier protein] + H2O (R04428, EC 4.2.1.59). Catalysed by 3-hydroxyacyl-[acyl-carrier protein] dehydratase / trans-2-decenoyl-[acyl-carrier protein] isomerase: SPICUR_04475; 3-hydroxyacyl-[acyl-carrier-protein] dehydratase: SPICUR_04955.
(4) But-2-enoyl-[acyl-carrier protein] <=> Butyryl-[acp]. Butyryl-[acp] + NAD+ <=> But-2-enoyl-[acyl-carrier protein] + NADH + H+ (R04429, EC 1.3.1.9). Catalysed by enoyl-[acyl-carrier protein] reductase I: SPICUR_02975, SPICUR_05660. Alternatively: Butyryl-[acp] + NADP+ <=> But-2-enoyl-[acyl-carrier protein] + NADPH + H+ (R04430, EC 1.3.1.10). Catalysed by enoyl-[acyl-carrier protein] reductase I: SPICUR_02975, SPICUR_05660.
(5) Butyryl-[acp] + Malonyl-[acyl-carrier protein] <=> 3-Oxohexanoyl-[acp]. Butyryl-[acp] + Malonyl-[acyl-carrier protein] <=> 3-Oxohexanoyl-[acp] + CO2 + Acyl-carrier protein (R04952, EC 2.3.1.179, 2.3.1.41). Catalysed by 3-oxoacyl-[acyl-carrier-protein] synthase I: SPICUR_04470; 3-oxoacyl-[acyl-carrier-protein] synthase II: SPICUR_04585.
(6) 3-Oxohexanoyl-[acp] <=> (3R)-3-Hydroxyhexanoyl-[acyl-carrier protein]. (3R)-3-Hydroxyhexanoyl-[acyl-carrier protein] + NADP+ <=> 3-Oxohexanoyl-[acp] + NADPH + H+ (R04953, EC 1.1.1.100). Catalysed by 3-oxoacyl-[acyl-carrier protein] reductase: SPICUR_03705, SPICUR_04595, SPICUR_05170.
(7) (3R)-3-Hydroxyhexanoyl-[acyl-carrier protein] <=> trans-Hex-2-enoyl-[acp]. (3R)-3-Hydroxyhexanoyl-[acyl-carrier protein] <=> trans-Hex-2-enoyl-[acp] + H2O (R04954, EC 4.2.1.59). Catalysed by 3-hydroxyacyl-[acyl-carrier protein] dehydratase / trans-2-decenoyl-[acyl-carrier protein] isomerase: SPICUR_04475; 3-hydroxyacyl-[acyl-carrier-protein] dehydratase: SPICUR_04955.
(8) trans-Hex-2-enoyl-[acp] <=> Hexanoyl-[acp]. Hexanoyl-[acp] + NAD+ <=> trans-Hex-2-enoyl-[acp] + NADH + H+ (R04955, EC 1.3.1.9). Catalysed by enoyl-[acyl-carrier protein] reductase I: SPICUR_02975, SPICUR_05660. Alternatively: Hexanoyl-[acp] + NADP+ <=> trans-Hex-2-enoyl-[acp] + NADPH + H+ (R04956, EC 1.3.1.10). Catalysed by enoyl-[acyl-carrier protein] reductase I: SPICUR_02975, SPICUR_05660.
(9) Hexanoyl-[acp] + Malonyl-[acyl-carrier protein] <=> 3-Oxooctanoyl-[acp]. Hexanoyl-[acp] + Malonyl-[acyl-carrier protein] <=> 3-Oxooctanoyl-[acp] + CO2 + Acyl-carrier protein (R04957, EC 2.3.1.179, 2.3.1.41). Catalysed by 3-oxoacyl-[acyl-carrier-protein] synthase I: SPICUR_04470; 3-oxoacyl-[acyl-carrier-protein] synthase II: SPICUR_04585.
(10) 3-Oxooctanoyl-[acp] <=> (3R)-3-Hydroxyoctanoyl-[acyl-carrier protein]. (3R)-3-Hydroxyoctanoyl-[acyl-carrier protein] + NADP+ <=> 3-Oxooctanoyl-[acp] + NADPH + H+ (R04536, EC 1.1.1.100). Catalysed by 3-oxoacyl-[acyl-carrier protein] reductase: SPICUR_03705, SPICUR_04595, SPICUR_05170.
(11) (3R)-3-Hydroxyoctanoyl-[acyl-carrier protein] <=> trans-Oct-2-enoyl-[acp]. (3R)-3-Hydroxyoctanoyl-[acyl-carrier protein] <=> trans-Oct-2-enoyl-[acp] + H2O (R04537, EC 4.2.1.59). Catalysed by 3-hydroxyacyl-[acyl-carrier protein] dehydratase / trans-2-decenoyl-[acyl-carrier protein] isomerase: SPICUR_04475; 3-hydroxyacyl-[acyl-carrier-protein] dehydratase: SPICUR_04955.
(12) trans-Oct-2-enoyl-[acp] <=> Octanoyl-[acp]. Octanoyl-[acp] + NAD+ <=> trans-Oct-2-enoyl-[acp] + NADH + H+ (R04958, EC 1.3.1.9). Catalysed by enoyl-[acyl-carrier protein] reductase I: SPICUR_02975, SPICUR_05660. Alternatively: Octanoyl-[acp] + NADP+ <=> trans-Oct-2-enoyl-[acp] + NADPH + H+ (R04959, EC 1.3.1.10). Catalysed by enoyl-[acyl-carrier protein] reductase I: SPICUR_02975, SPICUR_05660.
(13) Octanoyl-[acp] + Malonyl-[acyl-carrier protein] <=> 3-Oxodecanoyl-[acp]. Octanoyl-[acp] + Malonyl-[acyl-carrier protein] <=> 3-Oxodecanoyl-[acp] + CO2 + Acyl-carrier protein (R04960, EC 2.3.1.179, 2.3.1.41). Catalysed by 3-oxoacyl-[acyl-carrier-protein] synthase I: SPICUR_04470; 3-oxoacyl-[acyl-carrier-protein] synthase II: SPICUR_04585.
(14) 3-Oxodecanoyl-[acp] <=> (3R)-3-Hydroxydecanoyl-[acyl-carrier protein]. (3R)-3-Hydroxydecanoyl-[acyl-carrier protein] + NADP+ <=> 3-Oxodecanoyl-[acp] + NADPH (R04534, EC 1.1.1.100). Catalysed by 3-oxoacyl-[acyl-carrier protein] reductase: SPICUR_03705, SPICUR_04595, SPICUR_05170.
(15) (3R)-3-Hydroxydecanoyl-[acyl-carrier protein] <=> trans-Dec-2-enoyl-[acp]. (3R)-3-Hydroxydecanoyl-[acyl-carrier protein] <=> trans-Dec-2-enoyl-[acp] + H2O (R04535, EC 4.2.1.59). Catalysed by 3-hydroxyacyl-[acyl-carrier protein] dehydratase / trans-2-decenoyl-[acyl-carrier protein] isomerase: SPICUR_04475; 3-hydroxyacyl-[acyl-carrier-protein] dehydratase: SPICUR_04955.
(16) trans-Dec-2-enoyl-[acp] <=> Decanoyl-[acp]. Decanoyl-[acp] + NAD+ <=> trans-Dec-2-enoyl-[acp] + NADH + H+ (R04961, EC 1.3.1.9). Catalysed by enoyl-[acyl-carrier protein] reductase I: SPICUR_02975, SPICUR_05660. Alternatively: Decanoyl-[acp] + NADP+ <=> trans-Dec-2-enoyl-[acp] + NADPH + H+ (R04962, EC 1.3.1.10). Catalysed by enoyl-[acyl-carrier protein] reductase I: SPICUR_02975, SPICUR_05660.
(17) Decanoyl-[acp] + Malonyl-[acyl-carrier protein] <=> 3-Oxododecanoyl-[acp]. Decanoyl-[acp] + Malonyl-[acyl-carrier protein] <=> 3-Oxododecanoyl-[acp] + CO2 + Acyl-carrier protein (R04963, EC 2.3.1.179, 2.3.1.41). Catalysed by 3-oxoacyl-[acyl-carrier-protein] synthase I: SPICUR_04470; 3-oxoacyl-[acyl-carrier-protein] synthase II: SPICUR_04585.
(18) 3-Oxododecanoyl-[acp] <=> (3R)-3-Hydroxydodecanoyl-[acyl-carrier protein]. (3R)-3-Hydroxydodecanoyl-[acyl-carrier protein] + NADP+ <=> 3-Oxododecanoyl-[acp] + NADPH + H+ (R04964, EC 1.1.1.100). Catalysed by 3-oxoacyl-[acyl-carrier protein] reductase: SPICUR_03705, SPICUR_04595, SPICUR_05170.
(19) (3R)-3-Hydroxydodecanoyl-[acyl-carrier protein] <=> trans-Dodec-2-enoyl-[acp]. (3R)-3-Hydroxydodecanoyl-[acyl-carrier protein] <=> trans-Dodec-2-enoyl-[acp] + H2O (R04965, EC 4.2.1.59). Catalysed by 3-hydroxyacyl-[acyl-carrier protein] dehydratase / trans-2-decenoyl-[acyl-carrier protein] isomerase: SPICUR_04475; 3-hydroxyacyl-[acyl-carrier-protein] dehydratase: SPICUR_04955.
(20) trans-Dodec-2-enoyl-[acp] <=> Dodecanoyl-[acyl-carrier protein]. Dodecanoyl-[acyl-carrier protein] + NAD+ <=> trans-Dodec-2-enoyl-[acp] + NADH + H+ (R04724, EC 1.3.1.9). Catalysed by enoyl-[acyl-carrier protein] reductase I: SPICUR_02975, SPICUR_05660. Alternatively: Dodecanoyl-[acyl-carrier protein] + NADP+ <=> trans-Dodec-2-enoyl-[acp] + NADPH + H+ (R04725, EC 1.3.1.10). Catalysed by enoyl-[acyl-carrier protein] reductase I: SPICUR_02975, SPICUR_05660.
(21) Dodecanoyl-[acyl-carrier protein] + Malonyl-[acyl-carrier protein] <=> 3-Oxotetradecanoyl-[acp]. Dodecanoyl-[acyl-carrier protein] + Malonyl-[acyl-carrier protein] <=> 3-Oxotetradecanoyl-[acp] + CO2 + Acyl-carrier protein (R04726, EC 2.3.1.179, 2.3.1.41). Catalysed by 3-oxoacyl-[acyl-carrier-protein] synthase I: SPICUR_04470; 3-oxoacyl-[acyl-carrier-protein] synthase II: SPICUR_04585.
(22) 3-Oxotetradecanoyl-[acp] <=> (3R)-3-Hydroxytetradecanoyl-[acyl-carrier protein]. (3R)-3-Hydroxytetradecanoyl-[acyl-carrier protein] + NADP+ <=> 3-Oxotetradecanoyl-[acp] + NADPH + H+ (R04566, EC 1.1.1.100). Catalysed by 3-oxoacyl-[acyl-carrier protein] reductase: SPICUR_03705, SPICUR_04595, SPICUR_05170.
(23) (3R)-3-Hydroxytetradecanoyl-[acyl-carrier protein] <=> trans-Tetradec-2-enoyl-[acp]. (3R)-3-Hydroxytetradecanoyl-[acyl-carrier protein] <=> trans-Tetradec-2-enoyl-[acp] + H2O (R04568, EC 4.2.1.59). Catalysed by 3-hydroxyacyl-[acyl-carrier protein] dehydratase / trans-2-decenoyl-[acyl-carrier protein] isomerase: SPICUR_04475; 3-hydroxyacyl-[acyl-carrier-protein] dehydratase: SPICUR_04955.
(24) trans-Tetradec-2-enoyl-[acp] <=> Tetradecanoyl-[acp]. Tetradecanoyl-[acp] + NAD+ <=> trans-Tetradec-2-enoyl-[acp] + NADH + H+ (R04966, EC 1.3.1.9). Catalysed by enoyl-[acyl-carrier protein] reductase I: SPICUR_02975, SPICUR_05660. Alternatively: Tetradecanoyl-[acp] + NADP+ <=> trans-Tetradec-2-enoyl-[acp] + NADPH + H+ (R04967, EC 1.3.1.10). Catalysed by enoyl-[acyl-carrier protein] reductase I: SPICUR_02975, SPICUR_05660.
(25) Tetradecanoyl-[acp] + Malonyl-[acyl-carrier protein] <=> 3-Oxohexadecanoyl-[acp]. Tetradecanoyl-[acp] + Malonyl-[acyl-carrier protein] <=> 3-Oxohexadecanoyl-[acp] + CO2 + Acyl-carrier protein (R04968, EC 2.3.1.179, 2.3.1.41). Catalysed by 3-oxoacyl-[acyl-carrier-protein] synthase I: SPICUR_04470; 3-oxoacyl-[acyl-carrier-protein] synthase II: SPICUR_04585.
(26) 3-Oxohexadecanoyl-[acp] <=> (3R)-3-Hydroxypalmitoyl-[acyl-carrier protein]. (3R)-3-Hydroxypalmitoyl-[acyl-carrier protein] + NADP+ <=> 3-Oxohexadecanoyl-[acp] + NADPH + H+ (R04543, EC 1.1.1.100). Catalysed by 3-oxoacyl-[acyl-carrier protein] reductase: SPICUR_03705, SPICUR_04595, SPICUR_05170.
(27) (3R)-3-Hydroxypalmitoyl-[acyl-carrier protein] <=> trans-Hexadec-2-enoyl-[acp]. (3R)-3-Hydroxypalmitoyl-[acyl-carrier protein] <=> trans-Hexadec-2-enoyl-[acp] + H2O (R04544, EC 4.2.1.59). Catalysed by 3-hydroxyacyl-[acyl-carrier protein] dehydratase / trans-2-decenoyl-[acyl-carrier protein] isomerase: SPICUR_04475; 3-hydroxyacyl-[acyl-carrier-protein] dehydratase: SPICUR_04955.
(28) trans-Hexadec-2-enoyl-[acp] <=> Hexadecanoyl-[acp]. Hexadecanoyl-[acp] + NAD+ <=> trans-Hexadec-2-enoyl-[acp] + NADH + H+ (R04969, EC 1.3.1.9). Catalysed by enoyl-[acyl-carrier protein] reductase I: SPICUR_02975, SPICUR_05660. Alternatively: Hexadecanoyl-[acp] + NADP+ <=> trans-Hexadec-2-enoyl-[acp] + NADPH + H+ (R04970, EC 1.3.1.10). Catalysed by enoyl-[acyl-carrier protein] reductase I: SPICUR_02975, SPICUR_05660.

Tetrahydrofolate biosynthesis, GTP => THF (module M00126, complete in this genome):
(1) GTP <=> Formamidopyrimidine nucleoside triphosphate. GTP + H2O <=> Formamidopyrimidine nucleoside triphosphate (R00428, EC 3.5.4.16). Catalysed by GTP cyclohydrolase IA: SPICUR_08990.
(2) Formamidopyrimidine nucleoside triphosphate <=> 2,5-Diaminopyrimidine nucleoside triphosphate. Formamidopyrimidine nucleoside triphosphate + H2O <=> 2,5-Diaminopyrimidine nucleoside triphosphate + Formate (R05046, EC 3.5.4.16). Catalysed by GTP cyclohydrolase IA: SPICUR_08990.
(3) 2,5-Diaminopyrimidine nucleoside triphosphate <=> 2,5-Diamino-6-(5'-triphosphoryl-3',4'-trihydroxy-2'-oxopentyl)-amino-4-oxopyrimidine (R05048, EC 3.5.4.16). Catalysed by GTP cyclohydrolase IA: SPICUR_08990.
(4) 2,5-Diamino-6-(5'-triphosphoryl-3',4'-trihydroxy-2'-oxopentyl)-amino-4-oxopyrimidine <=> 7,8-Dihydroneopterin 3'-triphosphate. 7,8-Dihydroneopterin 3'-triphosphate + H2O <=> 2,5-Diamino-6-(5'-triphosphoryl-3',4'-trihydroxy-2'-oxopentyl)-amino-4-oxopyrimidine (R04639, EC 3.5.4.16). Catalysed by GTP cyclohydrolase IA: SPICUR_08990.
(5) 7,8-Dihydroneopterin 3'-triphosphate <=> Dihydroneopterin phosphate. Reaction R04638. No gene is listed for this step.
(6) Dihydroneopterin phosphate <=> 7,8-Dihydroneopterin. Reaction R04621. No gene is listed for this step.
  Alternative to steps 5-6: 7,8-Dihydroneopterin 3'-triphosphate <=> 7,8-Dihydroneopterin. 7,8-Dihydroneopterin 3'-triphosphate + 3 H2O <=> 7,8-Dihydroneopterin + 3 Orthophosphate (R04620, EC 3.1.3.1). Catalysed by alkaline phosphatase: SPICUR_03755.
(7) 7,8-Dihydroneopterin <=> 6-(Hydroxymethyl)-7,8-dihydropterin. 7,8-Dihydroneopterin <=> Glycolaldehyde + 6-(Hydroxymethyl)-7,8-dihydropterin (R03504, EC 4.1.2.25). Catalysed by 7,8-dihydroneopterin aldolase/epimerase/oxygenase: SPICUR_00485.
(8) 6-(Hydroxymethyl)-7,8-dihydropterin <=> 6-Hydroxymethyl-7,8-dihydropterin diphosphate. ATP + 6-(Hydroxymethyl)-7,8-dihydropterin <=> AMP + 6-Hydroxymethyl-7,8-dihydropterin diphosphate (R03503, EC 2.7.6.3). Catalysed by 2-amino-4-hydroxy-6-hydroxymethyldihydropteridine diphosphokinase: SPICUR_00490, SPICUR_02740.
(9) From the product of step 7: 6-(Hydroxymethyl)-7,8-dihydropterin <=> Dihydropteroate. 6-(Hydroxymethyl)-7,8-dihydropterin + 4-Aminobenzoate <=> Dihydropteroate + H2O (R03066, EC 2.5.1.15). Catalysed by dihydropteroate synthase: SPICUR_03190.
(10) From the product of step 8: 6-Hydroxymethyl-7,8-dihydropterin diphosphate <=> Dihydropteroate. 6-Hydroxymethyl-7,8-dihydropterin diphosphate + 4-Aminobenzoate <=> Diphosphate + Dihydropteroate (R03067, EC 2.5.1.15). Catalysed by dihydropteroate synthase: SPICUR_03190.
(11) Dihydropteroate <=> Dihydrofolate. ATP + Dihydropteroate + L-Glutamate <=> ADP + Orthophosphate + Dihydrofolate (R02237, EC 6.3.2.12, 6.3.2.17). Catalysed by dihydrofolate synthase / folylpolyglutamate synthase: SPICUR_07205.
(12) Dihydrofolate <=> Tetrahydrofolate. Tetrahydrofolate + NAD+ <=> Dihydrofolate + NADH + H+ (R00936, EC 1.5.1.3). Catalysed by dihydrofolate reductase: SPICUR_09330; dihydromonapterin reductase / dihydrofolate reductase: SPICUR_04340. Alternatively: Tetrahydrofolate + NADP+ <=> Dihydrofolate + NADPH + H+ (R00939, EC 1.5.1.3). Catalysed by dihydrofolate reductase: SPICUR_09330; dihydromonapterin reductase / dihydrofolate reductase: SPICUR_04340.

Citrate cycle (TCA cycle, Krebs cycle) (module M00009, complete in this genome):
(1) Acetyl-CoA + Oxaloacetate <=> Citrate. Citrate + CoA <=> Acetyl-CoA + H2O + Oxaloacetate (R00351, EC 2.3.3.1, 2.3.3.5). Catalysed by citrate synthase: gltA (SPICUR_01495); 2-methylcitrate synthase: SPICUR_04455.
(2) Citrate <=> Isocitrate. Citrate <=> cis-Aconitate + H2O (R01325, EC 4.2.1.3). Catalysed by aconitate hydratase: SPICUR_06590. Then: Isocitrate <=> cis-Aconitate + H2O (R01900, EC 4.2.1.3). Catalysed by aconitate hydratase: SPICUR_06590. Alternatively: Citrate <=> Isocitrate (R01324, EC 4.2.1.3). Catalysed by aconitate hydratase: SPICUR_06590.
(3) Isocitrate <=> 2-Oxoglutarate. Isocitrate + NADP+ <=> Oxalosuccinate + NADPH + H+ (R01899, EC 1.1.1.42). Catalysed by isocitrate dehydrogenase: SPICUR_04160. Then: Oxalosuccinate <=> 2-Oxoglutarate + CO2 (R00268, EC 1.1.1.42). Catalysed by isocitrate dehydrogenase: SPICUR_04160. Alternatively: Isocitrate + NADP+ <=> 2-Oxoglutarate + CO2 + NADPH + H+ (R00267, EC 1.1.1.42). Catalysed by isocitrate dehydrogenase: SPICUR_04160.
(4) 2-Oxoglutarate + Enzyme N6-(lipoyl)lysine => [Dihydrolipoyllysine-residue succinyltransferase] S-succinyldihydrolipoyllysine. 2-Oxoglutarate + Thiamin diphosphate <=> 3-Carboxy-1-hydroxypropyl-ThPP + CO2 (R00621, EC 1.2.4.2). Catalysed by 2-oxoglutarate dehydrogenase E1 component: SPICUR_00360. Then: 3-Carboxy-1-hydroxypropyl-ThPP + Enzyme N6-(lipoyl)lysine <=> [Dihydrolipoyllysine-residue succinyltransferase] S-succinyldihydrolipoyllysine + Thiamin diphosphate (R03316, EC 1.2.4.2). Catalysed by 2-oxoglutarate dehydrogenase E1 component: SPICUR_00360. Alternatively: 2-Oxoglutarate + Enzyme N6-(lipoyl)lysine <=> [Dihydrolipoyllysine-residue succinyltransferase] S-succinyldihydrolipoyllysine + CO2 (R01700, EC 1.2.4.2). Catalysed by 2-oxoglutarate dehydrogenase E1 component: SPICUR_00360.
(5) [Dihydrolipoyllysine-residue succinyltransferase] S-succinyldihydrolipoyllysine => Succinyl-CoA + Enzyme N6-(dihydrolipoyl)lysine. Succinyl-CoA + Enzyme N6-(dihydrolipoyl)lysine <=> CoA + [Dihydrolipoyllysine-residue succinyltransferase] S-succinyldihydrolipoyllysine (R02570, EC 2.3.1.61). Catalysed by 2-oxoglutarate dehydrogenase E2 component (dihydrolipoamide succinyltransferase): SPICUR_00365.
(6) Enzyme N6-(dihydrolipoyl)lysine <=> Enzyme N6-(lipoyl)lysine. Enzyme N6-(dihydrolipoyl)lysine + NAD+ <=> Enzyme N6-(lipoyl)lysine + NADH + H+ (R07618, EC 1.8.1.4). Catalysed by dihydrolipoyl dehydrogenase: SPICUR_00205, SPICUR_00370.
(7) Succinyl-CoA <=> Succinate. ATP + Succinate + CoA <=> ADP + Orthophosphate + Succinyl-CoA (R00405, EC 6.2.1.5). Catalysed by succinyl-CoA synthetase alpha subunit: SPICUR_02015; succinyl-CoA synthetase beta subunit: sucC (SPICUR_02010).
(8) Succinate <=> Fumarate. Quinone + Succinate <=> Hydroquinone + Fumarate (R02164, EC 1.3.5.1). Catalysed by succinate dehydrogenase flavoprotein subunit: SPICUR_06245; succinate dehydrogenase iron-sulfur subunit: sdhB (SPICUR_06240); succinate dehydrogenase cytochrome b subunit: SPICUR_06255; succinate dehydrogenase membrane anchor subunit: SPICUR_06250.
(9) Fumarate <=> (S)-Malate. (S)-Malate <=> Fumarate + H2O (R01082, EC 4.2.1.2). Catalysed by fumarate hydratase, class II: SPICUR_04310.
(10) (S)-Malate <=> Oxaloacetate. (S)-Malate + NAD+ <=> Oxaloacetate + NADH + H+ (R00342, EC 1.1.1.37). Catalysed by malate dehydrogenase: SPICUR_08155.

Valine/isoleucine biosynthesis, pyruvate => valine / 2-oxobutanoate => isoleucine (module M00019, complete in this genome):
(1) Pyruvate <=> (S)-2-Acetolactate. (S)-2-Acetolactate + CO2 <=> 2 Pyruvate (R00226, EC 2.2.1.6). Catalysed by acetolactate synthase I/II/III large subunit: SPICUR_07100; acetolactate synthase I/III small subunit: SPICUR_02655.
(2) (S)-2-Acetolactate <=> 3-Hydroxy-3-methyl-2-oxobutanoic acid (R05071, EC 1.1.1.86). Catalysed by ketol-acid reductoisomerase: SPICUR_02660.
(3) 3-Hydroxy-3-methyl-2-oxobutanoic acid => (R)-2,3-Dihydroxy-3-methylbutanoate. (R)-2,3-Dihydroxy-3-methylbutanoate + NADP+ <=> 3-Hydroxy-3-methyl-2-oxobutanoic acid + NADPH + H+ (R04440, EC 1.1.1.86). Catalysed by ketol-acid reductoisomerase: SPICUR_02660.
  Alternative to steps 2-3: (S)-2-Acetolactate => (R)-2,3-Dihydroxy-3-methylbutanoate. (R)-2,3-Dihydroxy-3-methylbutanoate + NADP+ <=> (S)-2-Acetolactate + NADPH + H+ (R04439, EC 1.1.1.86). Catalysed by ketol-acid reductoisomerase: SPICUR_02660.
(4) (R)-2,3-Dihydroxy-3-methylbutanoate <=> 3-Methyl-2-oxobutanoic acid. (R)-2,3-Dihydroxy-3-methylbutanoate <=> 3-Methyl-2-oxobutanoic acid + H2O (R04441, EC 4.2.1.9). Catalysed by dihydroxy-acid dehydratase: SPICUR_01660.
(5) 3-Methyl-2-oxobutanoic acid <=> L-Valine. L-Valine + 2-Oxoglutarate <=> 3-Methyl-2-oxobutanoic acid + L-Glutamate (R01214, EC 2.6.1.42). Catalysed by branched-chain amino acid aminotransferase: SPICUR_00565.
(6) New starting compound: 2-Oxobutanoate <=> (S)-2-Aceto-2-hydroxybutanoate. Pyruvate + 2-Oxobutanoate <=> (S)-2-Aceto-2-hydroxybutanoate + CO2 (R08648, EC 2.2.1.6). Catalysed by acetolactate synthase I/II/III large subunit: SPICUR_07100; acetolactate synthase I/III small subunit: SPICUR_02655.
(7) (S)-2-Aceto-2-hydroxybutanoate <=> (R)-3-Hydroxy-3-methyl-2-oxopentanoate (R05069, EC 1.1.1.86). Catalysed by ketol-acid reductoisomerase: SPICUR_02660.
(8) (R)-3-Hydroxy-3-methyl-2-oxopentanoate => (R)-2,3-Dihydroxy-3-methylpentanoate. (R)-2,3-Dihydroxy-3-methylpentanoate + NADP+ <=> (R)-3-Hydroxy-3-methyl-2-oxopentanoate + NADPH + H+ (R05068, EC 1.1.1.86). Catalysed by ketol-acid reductoisomerase: SPICUR_02660.
(9) (R)-2,3-Dihydroxy-3-methylpentanoate <=> (S)-3-Methyl-2-oxopentanoic acid. (R)-2,3-Dihydroxy-3-methylpentanoate <=> (S)-3-Methyl-2-oxopentanoic acid + H2O (R05070, EC 4.2.1.9). Catalysed by dihydroxy-acid dehydratase: SPICUR_01660.
(10) (S)-3-Methyl-2-oxopentanoic acid <=> L-Isoleucine. L-Isoleucine + 2-Oxoglutarate <=> (S)-3-Methyl-2-oxopentanoic acid + L-Glutamate (R02199, EC 2.6.1.42). Catalysed by branched-chain amino acid aminotransferase: SPICUR_00565.

De novo purine biosynthesis, PRPP + glutamine => IMP (module M00048, complete in this genome):
(1) 5-Phospho-alpha-D-ribose 1-diphosphate + L-Glutamine <=> 5-Phosphoribosylamine. 5-Phosphoribosylamine + Diphosphate + L-Glutamate <=> L-Glutamine + 5-Phospho-alpha-D-ribose 1-diphosphate + H2O (R01072, EC 2.4.2.14). Catalysed by amidophosphoribosyltransferase: SPICUR_07190.
(2) 5-Phosphoribosylamine <=> 5'-Phosphoribosylglycinamide. ATP + 5-Phosphoribosylamine + Glycine <=> ADP + Orthophosphate + 5'-Phosphoribosylglycinamide (R04144, EC 6.3.4.13). Catalysed by phosphoribosylamine---glycine ligase: SPICUR_08715.
(3) 5'-Phosphoribosylglycinamide <=> 5'-Phosphoribosyl-N-formylglycinamide. 10-Formyltetrahydrofolate + 5'-Phosphoribosylglycinamide <=> Tetrahydrofolate + 5'-Phosphoribosyl-N-formylglycinamide (R04325, EC 2.1.2.2). Catalysed by phosphoribosylglycinamide formyltransferase 1: SPICUR_02600.
(4) 5'-Phosphoribosyl-N-formylglycinamide <=> 2-(Formamido)-N1-(5'-phosphoribosyl)acetamidine. ATP + 5'-Phosphoribosyl-N-formylglycinamide + L-Glutamine + H2O <=> ADP + Orthophosphate + 2-(Formamido)-N1-(5'-phosphoribosyl)acetamidine + L-Glutamate (R04463, EC 6.3.5.3). Catalysed by phosphoribosylformylglycinamidine synthase: SPICUR_02300.
(5) 2-(Formamido)-N1-(5'-phosphoribosyl)acetamidine <=> Aminoimidazole ribotide. ATP + 2-(Formamido)-N1-(5'-phosphoribosyl)acetamidine <=> ADP + Orthophosphate + Aminoimidazole ribotide (R04208, EC 6.3.3.1). Catalysed by phosphoribosylformylglycinamidine cyclo-ligase: SPICUR_02605.
(6) Aminoimidazole ribotide <=> 5-Carboxyamino-1-(5-phospho-D-ribosyl)imidazole. ATP + Aminoimidazole ribotide + HCO3- <=> ADP + Orthophosphate + 5-Carboxyamino-1-(5-phospho-D-ribosyl)imidazole (R07404, EC 6.3.4.18). Catalysed by 5-(carboxyamino)imidazole ribonucleotide synthase: SPICUR_01245.
(7) 5-Carboxyamino-1-(5-phospho-D-ribosyl)imidazole <=> 1-(5-Phospho-D-ribosyl)-5-amino-4-imidazolecarboxylate (R07405, EC 5.4.99.18). Catalysed by 5-(carboxyamino)imidazole ribonucleotide mutase: SPICUR_01240.
(8) 1-(5-Phospho-D-ribosyl)-5-amino-4-imidazolecarboxylate <=> 1-(5'-Phosphoribosyl)-5-amino-4-(N-succinocarboxamide)-imidazole. ATP + 1-(5-Phospho-D-ribosyl)-5-amino-4-imidazolecarboxylate + L-Aspartate <=> ADP + Orthophosphate + 1-(5'-Phosphoribosyl)-5-amino-4-(N-succinocarboxamide)-imidazole (R04591, EC 6.3.2.6). Catalysed by phosphoribosylaminoimidazole-succinocarboxamide synthase: SPICUR_01780.
(9) 1-(5'-Phosphoribosyl)-5-amino-4-(N-succinocarboxamide)-imidazole <=> 1-(5'-Phosphoribosyl)-5-amino-4-imidazolecarboxamide. 1-(5'-Phosphoribosyl)-5-amino-4-(N-succinocarboxamide)-imidazole <=> Fumarate + 1-(5'-Phosphoribosyl)-5-amino-4-imidazolecarboxamide (R04559, EC 4.3.2.2). Catalysed by adenylosuccinate lyase: SPICUR_04305.
(10) 1-(5'-Phosphoribosyl)-5-amino-4-imidazolecarboxamide <=> 1-(5'-Phosphoribosyl)-5-formamido-4-imidazolecarboxamide. 10-Formyltetrahydrofolate + 1-(5'-Phosphoribosyl)-5-amino-4-imidazolecarboxamide <=> Tetrahydrofolate + 1-(5'-Phosphoribosyl)-5-formamido-4-imidazolecarboxamide (R04560, EC 2.1.2.3). Catalysed by phosphoribosylaminoimidazolecarboxamide formyltransferase / IMP cyclohydrolase: SPICUR_08720.
(11) 1-(5'-Phosphoribosyl)-5-formamido-4-imidazolecarboxamide <=> IMP. IMP + H2O <=> 1-(5'-Phosphoribosyl)-5-formamido-4-imidazolecarboxamide (R01127, EC 3.5.4.10). Catalysed by phosphoribosylaminoimidazolecarboxamide formyltransferase / IMP cyclohydrolase: SPICUR_08720.

Heme biosynthesis, plants and bacteria, glutamate => heme (module M00121, complete in this genome):
(1) L-Glutamate <=> L-Glutamyl-tRNA(Glu). tRNA(Glu) + L-Glutamate + ATP <=> L-Glutamyl-tRNA(Glu) + Diphosphate + AMP (R05578, EC 6.1.1.17, 6.1.1.24). Catalysed by glutamyl-tRNA synthetase: SPICUR_06395; nondiscriminating glutamyl-tRNA synthetase: SPICUR_07155.
(2) L-Glutamyl-tRNA(Glu) <=> (S)-4-Amino-5-oxopentanoate. L-Glutamyl-tRNA(Glu) + NADPH + H+ <=> (S)-4-Amino-5-oxopentanoate + tRNA(Glu) + NADP+ (R04109, EC 1.2.1.70). Catalysed by glutamyl-tRNA reductase: SPICUR_07885.
(3) (S)-4-Amino-5-oxopentanoate <=> 5-Aminolevulinate. 5-Aminolevulinate <=> (S)-4-Amino-5-oxopentanoate (R02272, EC 5.4.3.8). Catalysed by glutamate-1-semialdehyde 2,1-aminomutase: SPICUR_08770.
(4) 5-Aminolevulinate <=> Porphobilinogen. 2 5-Aminolevulinate <=> Porphobilinogen + 2 H2O (R00036, EC 4.2.1.24). Catalysed by porphobilinogen synthase: SPICUR_01425.
(5) Porphobilinogen <=> Hydroxymethylbilane. 4 Porphobilinogen + H2O <=> Hydroxymethylbilane + 4 Ammonia (R00084, EC 2.5.1.61). Catalysed by hydroxymethylbilane synthase: SPICUR_00160.
(6) Hydroxymethylbilane <=> Uroporphyrinogen III. Hydroxymethylbilane <=> Uroporphyrinogen III + H2O (R03165, EC 4.2.1.75). Catalysed by uroporphyrinogen-III synthase: SPICUR_00165, SPICUR_05355.
(7) Uroporphyrinogen III <=> Coproporphyrinogen III. Uroporphyrinogen III <=> Coproporphyrinogen III + 4 CO2 (R03197, EC 4.1.1.37). Catalysed by uroporphyrinogen decarboxylase: SPICUR_01435.
(8) Coproporphyrinogen III <=> Protoporphyrinogen IX. Coproporphyrinogen III + Oxygen <=> Protoporphyrinogen IX + 2 CO2 + 2 H2O (R03220, EC 1.3.3.3). Catalysed by coproporphyrinogen III oxidase: SPICUR_00225. Alternatively: Coproporphyrinogen III + 2 S-Adenosyl-L-methionine <=> Protoporphyrinogen IX + 2 CO2 + 2 L-Methionine + 2 5'-Deoxyadenosine (R06895, EC 1.3.98.3). Catalysed by oxygen-independent coproporphyrinogen III oxidase: SPICUR_08700.
(9) Protoporphyrinogen IX <=> Protoporphyrin. Protoporphyrinogen IX + 3 Acceptor <=> Protoporphyrin + 3 Reduced acceptor (R12605, EC 1.3.99.-). Catalysed by protoporphyrinogen IX oxidase: SPICUR_08670.
(10) Protoporphyrin <=> Heme. Protoporphyrin + Fe2+ <=> Heme + 2 H+ (R00310, EC 4.98.1.1). Catalysed by protoporphyrin/coproporphyrin ferrochelatase: SPICUR_00730.

Glycolysis (Embden-Meyerhof pathway), glucose => pyruvate (module M00001, complete in this genome):
(1) alpha-D-Glucose <=> alpha-D-Glucose 6-phosphate. ATP + alpha-D-Glucose <=> ADP + alpha-D-Glucose 6-phosphate (R01786, EC 2.7.1.2). Catalysed by glucokinase: SPICUR_03865.
(2) alpha-D-Glucose 6-phosphate <=> D-Fructose 6-phosphate (R13199, EC 5.3.1.9). Catalysed by glucose-6-phosphate isomerase: SPICUR_02755.
(3) D-Fructose 6-phosphate <=> D-Fructose 1,6-bisphosphate. ATP + D-Fructose 6-phosphate <=> ADP + D-Fructose 1,6-bisphosphate (R00756, EC 2.7.1.11). Catalysed by ATP-dependent phosphofructokinase / diphosphate-dependent phosphofructokinase: SPICUR_08745.
(4) D-Fructose 1,6-bisphosphate <=> Glycerone phosphate + D-Glyceraldehyde 3-phosphate (R01068, EC 4.1.2.13). Catalysed by fructose-bisphosphate aldolase, class I: SPICUR_04500.
(5) Glycerone phosphate <=> D-Glyceraldehyde 3-phosphate. D-Glyceraldehyde 3-phosphate <=> Glycerone phosphate (R01015, EC 5.3.1.1). Catalysed by triosephosphate isomerase (TIM): SPICUR_03200.
(6) D-Glyceraldehyde 3-phosphate <=> 3-Phospho-D-glyceroyl phosphate. D-Glyceraldehyde 3-phosphate + Orthophosphate + NAD+ <=> 3-Phospho-D-glyceroyl phosphate + NADH + H+ (R01061, EC 1.2.1.12). Catalysed by glyceraldehyde 3-phosphate dehydrogenase (phosphorylating): gapA (SPICUR_01765).
(7) 3-Phospho-D-glyceroyl phosphate <=> 3-Phospho-D-glycerate. ATP + 3-Phospho-D-glycerate <=> ADP + 3-Phospho-D-glyceroyl phosphate (R01512, EC 2.7.2.3). Catalysed by phosphoglycerate kinase: SPICUR_01770.
(8) 3-Phospho-D-glycerate <=> 2-Phospho-D-glycerate. 2-Phospho-D-glycerate <=> 3-Phospho-D-glycerate (R01518, EC 5.4.2.11). Catalysed by 2,3-bisphosphoglycerate-dependent phosphoglycerate mutase: SPICUR_04720.
(9) 2-Phospho-D-glycerate <=> Phosphoenolpyruvate. 2-Phospho-D-glycerate <=> Phosphoenolpyruvate + H2O (R00658, EC 4.2.1.11). Catalysed by enolase 1/2/3: SPICUR_04910.
(10) Phosphoenolpyruvate <=> Pyruvate. ATP + Pyruvate <=> ADP + Phosphoenolpyruvate (R00200, EC 2.7.1.40). Catalysed by pyruvate kinase: SPICUR_01775.

Lysine biosynthesis, succinyl-DAP pathway, aspartate => lysine (module M00016, complete in this genome):
(1) L-Aspartate <=> 4-Phospho-L-aspartate. ATP + L-Aspartate <=> ADP + 4-Phospho-L-aspartate (R00480, EC 2.7.2.4). Catalysed by aspartate kinase: SPICUR_04055.
(2) 4-Phospho-L-aspartate <=> L-Aspartate 4-semialdehyde. L-Aspartate 4-semialdehyde + Orthophosphate + NADP+ <=> 4-Phospho-L-aspartate + NADPH + H+ (R02291, EC 1.2.1.11). Catalysed by aspartate-semialdehyde dehydrogenase: SPICUR_07240.
(3) L-Aspartate 4-semialdehyde <=> (2S,4S)-4-Hydroxy-2,3,4,5-tetrahydrodipicolinate. L-Aspartate 4-semialdehyde + Pyruvate <=> (2S,4S)-4-Hydroxy-2,3,4,5-tetrahydrodipicolinate + H2O (R10147, EC 4.3.3.7). Catalysed by 4-hydroxy-tetrahydrodipicolinate synthase: SPICUR_02290.
(4) (2S,4S)-4-Hydroxy-2,3,4,5-tetrahydrodipicolinate <=> 2,3,4,5-Tetrahydrodipicolinate. 2,3,4,5-Tetrahydrodipicolinate + NAD+ + H2O <=> (2S,4S)-4-Hydroxy-2,3,4,5-tetrahydrodipicolinate + NADH + H+ (R04198, EC 1.17.1.8). Catalysed by 4-hydroxy-tetrahydrodipicolinate reductase: SPICUR_05045. Alternatively: 2,3,4,5-Tetrahydrodipicolinate + NADP+ + H2O <=> (2S,4S)-4-Hydroxy-2,3,4,5-tetrahydrodipicolinate + NADPH + H+ (R04199, EC 1.17.1.8). Catalysed by 4-hydroxy-tetrahydrodipicolinate reductase: SPICUR_05045.
(5) 2,3,4,5-Tetrahydrodipicolinate <=> N-Succinyl-2-L-amino-6-oxoheptanedioate. Succinyl-CoA + 2,3,4,5-Tetrahydrodipicolinate + H2O <=> CoA + N-Succinyl-2-L-amino-6-oxoheptanedioate (R04365, EC 2.3.1.117). Catalysed by 2,3,4,5-tetrahydropyridine-2,6-dicarboxylate N-succinyltransferase: dapD (SPICUR_05030).
(6) N-Succinyl-2-L-amino-6-oxoheptanedioate <=> N-Succinyl-LL-2,6-diaminoheptanedioate. N-Succinyl-LL-2,6-diaminoheptanedioate + 2-Oxoglutarate <=> N-Succinyl-2-L-amino-6-oxoheptanedioate + L-Glutamate (R04475, EC 2.6.1.17). Catalysed by acetylornithine/N-succinyldiaminopimelate aminotransferase: SPICUR_07340; N-succinyldiaminopimelate aminotransferase: SPICUR_05025.
(7) N-Succinyl-LL-2,6-diaminoheptanedioate <=> LL-2,6-Diaminoheptanedioate. N-Succinyl-LL-2,6-diaminoheptanedioate + H2O <=> Succinate + LL-2,6-Diaminoheptanedioate (R02734, EC 3.5.1.18). Catalysed by succinyl-diaminopimelate desuccinylase: SPICUR_05035.
(8) LL-2,6-Diaminoheptanedioate <=> meso-2,6-Diaminoheptanedioate (R02735, EC 5.1.1.7). Catalysed by diaminopimelate epimerase: SPICUR_00130.
(9) meso-2,6-Diaminoheptanedioate <=> L-Lysine. meso-2,6-Diaminoheptanedioate <=> L-Lysine + CO2 (R00451, EC 4.1.1.20). Catalysed by diaminopimelate decarboxylase: SPICUR_00135.
